One subsystem of 588.252 (emmamglass/ProbioticsAndWomensHealth), a genome-scale metabolic model of Providencia stuartii: 17 reactions and 20 genes.
The model file names no subsystems; reactions are grouped by the subsystem or pathway that their identifiers have in BiGG, VMH, KEGG or MetaCyc, so a group may be only a fragment of its pathway.
Gene identifiers with a prefix, such as roa:Pd630_LPD03332, appear to be sequence matches in KEGG and can belong to other species.

reaction | equation | compartment | EC | gene rule | PMID
Aminodeoxychorismate Synthase | L-Glutamine + Chorismate ⇌ ADC + L-Glutamate | cytosol | 2.6.1.85 | roa:Pd630_LPD03332 or pvc:G3341_09610 or pvc:G3341_01540 or hco:LOKO_02855 or rha:RHA1_ro06665 | -
7,8-dihydrofolate synthetase | ATP + L-Glutamate + Dihydropteroate → ADP + Phosphate + H+ + Dihydrofolate | cytosol | 6.3.2.12, 6.3.2.17 | pvc:G3341_07985 | -
Aminodeoxychorismate Lyase | ADC → ABEE + Pyruvate + H+ | cytosol | 4.1.3.38 | pvc:G3341_08940 | -
(2-amino-4-hydroxy-7,8-dihydropteridin-6-yl)methyl-diphosphate:4-aminobenzoate 2-amino-4-hydroxydihydropteridine-6-methenyltransferase | 2-Amino-4-hydroxy-6-hydroxymethyl-7-8-dihydropteridinediphosphate + ABEE → Dihydropteroate + PPi | cytosol | 2.5.1.15 | eun:pUMNK88_135 or ecv:APECO1_O1R95 or pvc:G3341_17760 | -
2-Amino-4-hydroxy-6-hydroxymethyl-7,8-dihydropteridine:4- | 6-hydroxymethyl dihydropterin + ABEE ⇌ H2O + Dihydropteroate | cytosol | 2.5.1.15 | eun:pUMNK88_135 or ecv:APECO1_O1R95 or pvc:G3341_17760 | -
Molybdenum Cofactor Biosynthesis Protein 1 | H2O + GTP → 8-amino-2,12,12-trihydroxy-4,4a,5a,6,9,10,11,11a,12,12a-decahydro-[1,3,2]dioxaphosphinino[4',5':5,6]pyrano[3,2-g]pteridine 2-oxide + PPi + H+ | cytosol | 4.1.99.18 | pvc:G3341_14770 | -
Gtp 8,9-Hydrolase | H2O + GTP → Formamidopyrimidine nucleoside triphosphate + H+ | cytosol | 3.5.4.16 | euu:ADJ67_04210 or pvc:G3341_14650 | -
Formamidopyrimidine Nucleoside Triphosphate Amidohydrolase | H2O + Formamidopyrimidine nucleoside triphosphate ⇌ 2,5-Diaminopyrimidine nucleoside triphosphate + Formate + H+ | cytosol | 3.5.4.16 | euu:ADJ67_04210 or pvc:G3341_14650 | -
2,5-Diaminopyrimidine Nucleoside Triphosphate Mutase | 2,5-Diaminopyrimidine nucleoside triphosphate ⇌ 2,5-Diamino-6-(5'-triphosphoryl-3',4'-trihydroxy-2'-oxopentyl)- amino-4-oxopyrimidine | cytosol | 3.5.4.16 | euu:ADJ67_04210 or pvc:G3341_14650 | -
2-Amino-4-Hydroxy-6-(Erythro-1,2,3-Trihydroxypropyl) Dihydropteridine Triphosphate Hydrolase | 2,5-Diamino-6-(5'-triphosphoryl-3',4'-trihydroxy-2'-oxopentyl)- amino-4-oxopyrimidine → H2O + 7,8-Dihydroneopterin 3'-triphosphate | cytosol | 3.5.4.16 | euu:ADJ67_04210 or pvc:G3341_14650 | -
2-Amino-4-Hydroxy-6-(Erythro-1,2,3-Trihydroxypropyl) Dihydropteridine Triphosphate Lyase | 7,8-Dihydroneopterin 3'-triphosphate ⇌ 6-Pyruvoyltetrahydropterin + Triphosphate | cytosol | 4.2.3.12 | pvc:G3341_04550 | -
7,8-Dihydroneopterin 3'-Triphosphate Acetaldehyde-Lyase (6-Carboxy-5,6,7,8-Tetrahydropterin And Triphosphate-Forming) | H2O + 7,8-Dihydroneopterin 3'-triphosphate ⇌ 2-amino-4-oxo-3,4,5,6,7,8-hexahydropteridine-6-carboxylate + H+ + Acetaldehyde + Triphosphate | cytosol | 4.1.2.50 | pvc:G3341_04550 | -
Dihydroneopterin triphosphate pyrophosphatase | H2O + 7,8-Dihydroneopterin 3'-triphosphate → Dihydroneopterin phosphate + PPi + H+ | cytosol | 3.6.1.-, 3.6.1.67 | pvc:G3341_11080 or lbh:Lbuc_1098 | -
2-Amino-4-Hydroxy-6-(Erythro-1,2,3-Trihydroxypropyl) Dihydropteridine Triphosphate Phosphohydrolase (Alkaline Optimum) | 3 H2O + 7,8-Dihydroneopterin 3'-triphosphate → Dihydroneopterin + 3 Phosphate + 2 H+ | cytosol | 3.1.3.1 | pvc:G3341_02865 | -
Dihydroneopterin Aldolase | Dihydroneopterin ⇌ Glycolaldehyde + 6-hydroxymethyl dihydropterin | cytosol | 4.1.2.25 | pvc:G3341_15960 | -
2-amino-4-hydroxy-6-hydroxymethyldihydropteridine diphosphokinase | ATP + 6-hydroxymethyl dihydropterin ⇌ AMP + 2 H+ + 2-Amino-4-hydroxy-6-hydroxymethyl-7-8-dihydropteridinediphosphate | cytosol | 2.7.6.3 | pvc:G3341_05095 | -
7-carboxy-7-carbaguanine:ammonia ligase (ADP-forming) | 2-amino-4-oxo-4,7-dihydro-3H-pyrrolo[2,3-d]pyrimidine-5-carboxylate + ATP + NH3 → 7-Cyano-7-deazaguanine + H2O + ADP + Phosphate + H+ | cytosol | 6.3.4.20 | pvc:G3341_03585 | -

Genes: roa:Pd630_LPD03332, pvc:G3341_09610, pvc:G3341_01540, hco:LOKO_02855, rha:RHA1_ro06665, pvc:G3341_14770, pvc:G3341_08940, eun:pUMNK88_135, ecv:APECO1_O1R95, pvc:G3341_17760, pvc:G3341_04550, euu:ADJ67_04210, pvc:G3341_14650, pvc:G3341_11080, lbh:Lbuc_1098, pvc:G3341_03585, pvc:G3341_02865, pvc:G3341_15960, pvc:G3341_05095, pvc:G3341_07985

Subsystem: Folate biosynthesis